# Microbial metabolism in diverse environments - Haliscomenobacter hydrossis (part 2 of 2)
KEGG pathway hhy01120
Organism: Haliscomenobacter hydrossis (Prokaryotes > Bacteria > Bacteroidota > Haliscomenobacter)
Projected from a reference pathway through KEGG orthologs, so not all of it need apply to this organism.

[Further reactions]
  Oxaloacetate <=> Phosphoenolpyruvate. ITP + Oxaloacetate <=> IDP + Phosphoenolpyruvate + CO2 (R00726, EC 4.1.1.32). Catalysed by phosphoenolpyruvate carboxykinase (GTP): Halhy_2322.
  L-Glutamate <=> L-Glutamine. 2 L-Glutamate + NADP+ <=> L-Glutamine + 2-Oxoglutarate + NADPH + H+ (R00114, EC 1.4.1.13). Catalysed by glutamate synthase (NADPH) large chain: Halhy_1183; glutamate synthase (NADPH) small chain: Halhy_1182.
  L-Glutamate <=> 2-Oxoglutarate. L-Glutamate + NAD+ + H2O <=> 2-Oxoglutarate + Ammonia + NADH + H+ (R00243, EC 1.4.1.3). Catalysed by glutamate dehydrogenase (NAD(P)+): Halhy_6301.
  2-Oxoglutarate <=> Succinyl-CoA. 2-Oxoglutarate + CoA + NAD+ <=> Succinyl-CoA + CO2 + NADH + H+ (R08549, EC 1.2.1.105). Catalysed by 2-oxoglutarate dehydrogenase E1 component: Halhy_4276; dihydrolipoyl dehydrogenase: Halhy_3353, Halhy_5879; 2-oxoglutarate dehydrogenase E2 component (dihydrolipoamide succinyltransferase): Halhy_3215, Halhy_3578.
  4-Aminobutanoate <=> Succinate semialdehyde. 4-Aminobutanoate + 2-Oxoglutarate <=> Succinate semialdehyde + L-Glutamate (R01648, EC 2.6.1.19). Catalysed by 4-aminobutyrate aminotransferase / (S)-3-amino-2-methylpropionate transaminase / 5-aminovalerate transaminase: Halhy_1590, Halhy_1593.
  L-Glutamate <=> L-Glutamyl-tRNA(Glu). tRNA(Glu) + L-Glutamate + ATP <=> L-Glutamyl-tRNA(Glu) + Diphosphate + AMP (R05578, EC 6.1.1.17). Catalysed by glutamyl-tRNA synthetase: Halhy_2744.
  L-Glutamyl-tRNA(Glu) <=> (S)-4-Amino-5-oxopentanoate. L-Glutamyl-tRNA(Glu) + NADPH + H+ <=> (S)-4-Amino-5-oxopentanoate + tRNA(Glu) + NADP+ (R04109, EC 1.2.1.70). Catalysed by glutamyl-tRNA reductase: Halhy_2780.
  (S)-4-Amino-5-oxopentanoate <=> 5-Aminolevulinate. 5-Aminolevulinate <=> (S)-4-Amino-5-oxopentanoate (R02272, EC 5.4.3.8). Catalysed by glutamate-1-semialdehyde 2,1-aminomutase: Halhy_4539, Halhy_5452.
  5-Aminolevulinate <=> Porphobilinogen. 2 5-Aminolevulinate <=> Porphobilinogen + 2 H2O (R00036, EC 4.2.1.24). Catalysed by porphobilinogen synthase: Halhy_4491.
  Porphobilinogen <=> Hydroxymethylbilane. 4 Porphobilinogen + H2O <=> Hydroxymethylbilane + 4 Ammonia (R00084, EC 2.5.1.61). Catalysed by hydroxymethylbilane synthase: Halhy_4711.
  Hydroxymethylbilane <=> Uroporphyrinogen III. Hydroxymethylbilane <=> Uroporphyrinogen III + H2O (R03165, EC 4.2.1.75). Catalysed by uroporphyrinogen-III synthase: Halhy_3583, Halhy_4712.
  Uroporphyrinogen III <=> Precorrin 2. 2 S-Adenosyl-L-methionine + Uroporphyrinogen III <=> 2 S-Adenosyl-L-homocysteine + Precorrin 2 (R03194, EC 2.1.1.107). Catalysed by uroporphyrin-III C-methyltransferase: Halhy_4256, Halhy_5885.
  3-Phospho-D-glycerate <=> 3-Phosphonooxypyruvate. 3-Phospho-D-glycerate + NAD+ <=> 3-Phosphonooxypyruvate + NADH + H+ (R01513, EC 1.1.1.95). Catalysed by D-3-phosphoglycerate dehydrogenase / 2-oxoglutarate reductase: Halhy_2205, Halhy_3615, Halhy_5552.
  D-Glyceraldehyde 3-phosphate <=> 3-Phospho-D-glycerate. D-Glyceraldehyde 3-phosphate + NADP+ + H2O <=> 3-Phospho-D-glycerate + NADPH + H+ (R01058, EC 1.2.1.9). Catalysed by glyceraldehyde-3-phosphate dehydrogenase (NADP+): Halhy_2306.
  Glycerone phosphate <=> Methylglyoxal. Glycerone phosphate <=> Methylglyoxal + Orthophosphate (R01016, EC 4.2.3.3). Catalysed by methylglyoxal synthase: Halhy_1713.
  D-Ribose 5-phosphate <=> 5-Phospho-alpha-D-ribose 1-diphosphate. ATP + D-Ribose 5-phosphate <=> AMP + 5-Phospho-alpha-D-ribose 1-diphosphate (R01049, EC 2.7.6.1). Catalysed by ribose-phosphate pyrophosphokinase: Halhy_4165.
  L-Serine <=> O-Acetyl-L-serine. L-Serine + Acetyl-CoA <=> O-Acetyl-L-serine + CoA (R00586, EC 2.3.1.30). Catalysed by serine O-acetyltransferase: Halhy_2423.
  L-Serine <=> 5,10-Methylenetetrahydromethanopterin. L-Serine + 5,6,7,8-Tetrahydromethanopterin <=> 5,10-Methylenetetrahydromethanopterin + Glycine + H2O (R09099, EC 2.1.2.1). Catalysed by glycine hydroxymethyltransferase: Halhy_2715.
  2-Phospho-D-glycerate <=> 3-Phospho-D-glycerate (R01518, EC 5.4.2.12). Catalysed by 2,3-bisphosphoglycerate-independent phosphoglycerate mutase: Halhy_3509.
  alpha-D-Glucose 6-phosphate <=> beta-D-Fructose 6-phosphate (R02740, EC 5.3.1.9). Catalysed by glucose-6-phosphate isomerase: Halhy_5970.
  Homogentisate <=> 4-Maleylacetoacetate. Homogentisate + Oxygen <=> 4-Maleylacetoacetate (R02519, EC 1.13.11.5). Catalysed by homogentisate 1,2-dioxygenase: Halhy_2018.
  4-Hydroxybenzoate <=> Phenol. 4-Hydroxybenzoate <=> Phenol + CO2 (R01238, EC 4.1.1.61). Catalysed by flavin prenyltransferase: Halhy_5366.
  3,4-Dihydroxybenzoate <=> 3-Carboxy-cis,cis-muconate. 3,4-Dihydroxybenzoate + Oxygen <=> 3-Carboxy-cis,cis-muconate (R01631, EC 1.13.11.3). Catalysed by protocatechuate 3,4-dioxygenase, alpha subunit: Halhy_5002; protocatechuate 3,4-dioxygenase, beta subunit: Halhy_2358, Halhy_5003.
  Formate <=> CO2. Formate + NAD+ <=> H+ + CO2 + NADH (R00519, EC 1.17.1.9). Catalysed by formate dehydrogenase major subunit: Halhy_5329.
  4-Hydroxybenzoate <=> 3,4-Dihydroxybenzoate. 4-Hydroxybenzoate + Oxygen + NADPH + H+ <=> 3,4-Dihydroxybenzoate + NADP+ + H2O (R01298, EC 1.14.13.2). Catalysed by p-hydroxybenzoate 3-monooxygenase: Halhy_5005.
  D-Gluconic acid <=> 6-Phospho-D-gluconate. ATP + D-Gluconic acid <=> ADP + 6-Phospho-D-gluconate (R01737, EC 2.7.1.12). Catalysed by gluconokinase: Halhy_1470, Halhy_1474.
  2-Dehydro-3-deoxy-D-gluconate <=> (4S)-4,6-Dihydroxy-2,5-dioxohexanoate. 2-Dehydro-3-deoxy-D-gluconate + NAD+ <=> (4S)-4,6-Dihydroxy-2,5-dioxohexanoate + NADH + H+ (R01542, EC 1.1.1.127). Catalysed by 2-dehydro-3-deoxy-D-gluconate 5-dehydrogenase: Halhy_4381.
  L-Aspartate 4-semialdehyde <=> (2S,4S)-4-Hydroxy-2,3,4,5-tetrahydrodipicolinate. L-Aspartate 4-semialdehyde + Pyruvate <=> (2S,4S)-4-Hydroxy-2,3,4,5-tetrahydrodipicolinate + H2O (R10147, EC 4.3.3.7). Catalysed by 4-hydroxy-tetrahydrodipicolinate synthase: Halhy_3772.
  L-2,4-Diaminobutanoate <=> 1,3-Diaminopropane. L-2,4-Diaminobutanoate <=> 1,3-Diaminopropane + CO2 (R07650, EC 4.1.1.86). Catalysed by L-2,4-diaminobutyrate decarboxylase: Halhy_1329.
  3-Hydroxypimeloyl-CoA <=> 3-Oxopimeloyl-CoA. 3-Hydroxypimeloyl-CoA + NAD+ <=> 3-Oxopimeloyl-CoA + NADH + H+ (R05305, EC 1.1.1.35). Catalysed by 3-hydroxyacyl-CoA dehydrogenase / enoyl-CoA hydratase / 3-hydroxybutyryl-CoA epimerase: Halhy_1360; 3-hydroxyacyl-CoA dehydrogenase: Halhy_5376.
  3-Oxopimeloyl-CoA <=> Glutaryl-CoA. 3-Oxopimeloyl-CoA + CoA <=> Glutaryl-CoA + Acetyl-CoA (R05586, EC 2.3.1.16). Catalysed by acetyl-CoA acyltransferase: Halhy_5377.
  Ammonia <=> L-Glutamine. ATP + L-Glutamate + Ammonia <=> ADP + Orthophosphate + L-Glutamine (R00253, EC 6.3.1.2). Catalysed by glutamine synthetase: Halhy_0403, Halhy_4849.
  Acrylic acid <=> Acrylamide. Acrylic acid + Ammonia <=> Acrylamide + H2O (R05551, EC 3.5.1.4). Catalysed by amidase: Halhy_0044.
  3'-Phosphoadenylyl sulfate <=> Adenylyl sulfate. 3'-Phosphoadenylyl sulfate + H2O <=> Adenylyl sulfate + Orthophosphate (R00508, EC 3.1.3.7). Catalysed by 3'(2'), 5'-bisphosphate nucleotidase: Halhy_3456; bifunctional oligoribonuclease and PAP phosphatase NrnA: Halhy_0349.
  O-Succinyl-L-homoserine + Hydrogen sulfide <=> L-Homocysteine + Succinate (R01288, EC 2.5.1.48, 2.5.1.-). Catalysed by cystathionine gamma-synthase: Halhy_5428; O-succinylhomoserine sulfhydrylase: Halhy_0430.
  Hydrogen sulfide <=> Polysulfide. n Hydrogen sulfide + n Quinone <=> Polysulfide + n Hydroquinone (R10152, EC 1.8.5.4). Catalysed by sulfide:quinone oxidoreductase: Halhy_2935.
  Thiosulfate <=> Sulfite. Thiosulfate + Cyanide ion <=> Sulfite + Thiocyanate (R01931, EC 2.8.1.1). Catalysed by thiosulfate/3-mercaptopyruvate sulfurtransferase: Halhy_0172.
  UDP-glucose <=> UDP-glucuronate. UDP-glucose + H2O + 2 NAD+ <=> UDP-glucuronate + 2 NADH + 2 H+ (R00286, EC 1.1.1.22). Catalysed by UDPglucose 6-dehydrogenase: Halhy_3371.
  (R)-Lactate <=> Pyruvate. (R)-Lactate + NAD+ <=> Pyruvate + NADH + H+ (R00704, EC 1.1.1.28). Catalysed by D-lactate dehydrogenase: Halhy_5661.
  Ethanol <=> Acetaldehyde. Ethanol + NADP+ <=> Acetaldehyde + NADPH + H+ (R00746, EC 1.1.1.2). Catalysed by alcohol dehydrogenase (NADP+): Halhy_3137.
  Ethanol <=> Acetaldehyde. Ethanol + NAD+ <=> Acetaldehyde + NADH + H+ (R00754, EC 1.1.1.1). Catalysed by alcohol dehydrogenase: Halhy_5589.
  D-Fructose 1-phosphate <=> Glycerone phosphate. D-Fructose 1-phosphate <=> Glycerone phosphate + D-Glyceraldehyde (R02568, EC 4.1.2.13). Catalysed by fructose-bisphosphate aldolase, class II: Halhy_5185, Halhy_5881.
  alpha-D-Glucose <=> beta-D-Glucose (R01602, EC 5.1.3.3). Catalysed by aldose 1-epimerase: Halhy_0216, Halhy_4714.
  beta-D-Glucose <=> D-Glucono-1,5-lactone. beta-D-Glucose + NAD+ <=> D-Glucono-1,5-lactone + NADH + H+ (R01520, EC 1.1.1.47). Catalysed by glucose 1-dehydrogenase: Halhy_0753.
  D-Glucono-1,5-lactone <=> D-Gluconic acid. D-Glucono-1,5-lactone + H2O <=> D-Gluconic acid (R01519, EC 3.1.1.17). Catalysed by gluconolactonase: Halhy_0725, Halhy_0726, Halhy_1292, Halhy_2702.
  beta-D-Glucose <=> D-Glucono-1,5-lactone. beta-D-Glucose + NADP+ <=> D-Glucono-1,5-lactone + NADPH + H+ (R01521, EC 1.1.1.47). Catalysed by glucose 1-dehydrogenase: Halhy_0753.
  beta-D-Glucose <=> beta-D-Glucose 6-phosphate. ATP + beta-D-Glucose <=> ADP + beta-D-Glucose 6-phosphate (R01600, EC 2.7.1.2). Catalysed by glucokinase: Halhy_1277, Halhy_3743, Halhy_6548.
  beta-D-Glucose <=> beta-D-Glucose 6-phosphate. Polyphosphate + beta-D-Glucose <=> Polyphosphate + beta-D-Glucose 6-phosphate (R02187, EC 2.7.1.63). Catalysed by polyphosphate glucokinase: Halhy_2148.
  alpha-D-Glucose <=> alpha-D-Glucose 6-phosphate. ATP + alpha-D-Glucose <=> ADP + alpha-D-Glucose 6-phosphate (R01786, EC 2.7.1.2). Catalysed by glucokinase: Halhy_1277, Halhy_3743, Halhy_6548.
  alpha-D-Glucose <=> alpha-D-Glucose 6-phosphate. Polyphosphate + alpha-D-Glucose <=> Polyphosphate + alpha-D-Glucose 6-phosphate (R02189, EC 2.7.1.63). Catalysed by polyphosphate glucokinase: Halhy_2148.
  D-Glucose 1-phosphate <=> alpha-D-Glucose 6-phosphate (R00959, EC 5.4.2.2). Catalysed by phosphoglucomutase: Halhy_1254.
  myo-Inositol <=> 2,4,6/3,5-Pentahydroxycyclohexanone. myo-Inositol + NAD+ <=> 2,4,6/3,5-Pentahydroxycyclohexanone + NADH + H+ (R01183, EC 1.1.1.18). Catalysed by myo-inositol 2-dehydrogenase / D-chiro-inositol 1-dehydrogenase: Halhy_6419.
  2,4,6/3,5-Pentahydroxycyclohexanone <=> 3D-3,5/4-Trihydroxycyclohexane-1,2-dione. 2,4,6/3,5-Pentahydroxycyclohexanone <=> 3D-3,5/4-Trihydroxycyclohexane-1,2-dione + H2O (R02782, EC 4.2.1.44). Catalysed by inosose dehydratase: Halhy_3568.
  D-Glucuronate <=> D-Fructuronate (R01482, EC 5.3.1.12). Catalysed by glucuronate isomerase: Halhy_4400.
  Pyridoxamine <=> Pyridoxal. Pyridoxamine + H2O + Oxygen <=> Pyridoxal + Ammonia + Hydrogen peroxide (R01710, EC 1.4.3.5). Catalysed by pyridoxamine 5'-phosphate oxidase: Halhy_1265.
  Pyridoxine <=> Pyridoxal. Pyridoxine + Oxygen <=> Pyridoxal + Hydrogen peroxide (R01711, EC 1.4.3.5). Catalysed by pyridoxamine 5'-phosphate oxidase: Halhy_1265.
  L-Homoserine <=> O-Phospho-L-homoserine. ATP + L-Homoserine <=> ADP + O-Phospho-L-homoserine (R01771, EC 2.7.1.39). Catalysed by homoserine kinase: Halhy_2991.
  O-Phospho-L-homoserine <=> L-Threonine. O-Phospho-L-homoserine + H2O <=> L-Threonine + Orthophosphate (R01466, EC 4.2.3.1). Catalysed by threonine synthase: Halhy_2992.
  L-Threonine <=> Glycine. L-Threonine <=> Glycine + Acetaldehyde (R00751, EC 4.1.2.48). Catalysed by threonine aldolase: Halhy_1375.
  L-Homoserine <=> L-Aspartate 4-semialdehyde. L-Homoserine + NAD+ <=> L-Aspartate 4-semialdehyde + NADH + H+ (R01773, EC 1.1.1.3). Catalysed by bifunctional aspartokinase / homoserine dehydrogenase 1: Halhy_2990.
  L-Homoserine <=> L-Aspartate 4-semialdehyde. L-Homoserine + NADP+ <=> L-Aspartate 4-semialdehyde + NADPH + H+ (R01775, EC 1.1.1.3). Catalysed by bifunctional aspartokinase / homoserine dehydrogenase 1: Halhy_2990.
  L-Homoserine <=> O-Succinyl-L-homoserine. Succinyl-CoA + L-Homoserine <=> CoA + O-Succinyl-L-homoserine (R01777, EC 2.3.1.46). Catalysed by homoserine O-acetyltransferase/O-succinyltransferase: Halhy_5551.
  Pectin <=> Pectate. Pectin + n H2O <=> n Methanol + Pectate (R02362, EC 3.1.1.11). Catalysed by pectinesterase: Halhy_4396.
  L-Rhamnose <=> L-Rhamnulose (R02437, EC 5.3.1.14). Catalysed by L-rhamnose isomerase / sugar isomerase: Halhy_4952.
  epsilon-Caprolactone <=> 6-Hydroxyhexanoic acid. epsilon-Caprolactone + H2O <=> 6-Hydroxyhexanoic acid (R03751, EC 3.1.1.17). Catalysed by gluconolactonase: Halhy_0725, Halhy_0726, Halhy_1292, Halhy_2702.
  LL-2,6-Diaminoheptanedioate <=> meso-2,6-Diaminoheptanedioate (R02735, EC 5.1.1.7). Catalysed by diaminopimelate epimerase: Halhy_1367.
  meso-2,6-Diaminoheptanedioate <=> L-Lysine. meso-2,6-Diaminoheptanedioate <=> L-Lysine + CO2 (R00451, EC 4.1.1.20). Catalysed by diaminopimelate decarboxylase: Halhy_0086.
  2-Carboxy-2,5-dihydro-5-oxofuran-2-acetate <=> 3-Carboxy-cis,cis-muconate (R03307, EC 5.5.1.2). Catalysed by 3-carboxy-cis,cis-muconate cycloisomerase: Halhy_4999.
  2-Carboxy-2,5-dihydro-5-oxofuran-2-acetate <=> 2-Oxo-2,3-dihydrofuran-5-acetate. 2-Carboxy-2,5-dihydro-5-oxofuran-2-acetate <=> 2-Oxo-2,3-dihydrofuran-5-acetate + CO2 (R03470, EC 4.1.1.44). Catalysed by 3-oxoadipate enol-lactonase / 4-carboxymuconolactone decarboxylase: Halhy_5004.
  D-Allose 6-phosphate <=> D-Allulose 6-phosphate (R09030, EC 5.3.1.6). Catalysed by ribose 5-phosphate isomerase B: Halhy_2653, Halhy_3049.
  3-Hydroxy-3-(4-methylpent-3-en-1-yl)glutaryl-CoA <=> 7-Methyl-3-oxo-6-octenoyl-CoA. 3-Hydroxy-3-(4-methylpent-3-en-1-yl)glutaryl-CoA <=> 7-Methyl-3-oxo-6-octenoyl-CoA + Acetate (R08090, EC 4.1.3.4). Catalysed by hydroxymethylglutaryl-CoA lyase: Halhy_6399.
  7-Methyl-3-oxo-6-octenoyl-CoA <=> 5-Methylhex-4-enoyl-CoA + Acetyl-CoA. 7-Methyl-3-oxo-6-octenoyl-CoA + CoA <=> 5-Methylhex-4-enoyl-CoA + Acetyl-CoA (R08091, EC 2.3.1.16). Catalysed by acetyl-CoA acyltransferase: Halhy_5377.
  (2E)-5-Methylhexa-2,4-dienoyl-CoA <=> 3-Hydroxy-5-methylhex-4-enoyl-CoA. (2E)-5-Methylhexa-2,4-dienoyl-CoA + H2O <=> 3-Hydroxy-5-methylhex-4-enoyl-CoA (R08093, EC 4.2.1.17). Catalysed by 3-hydroxyacyl-CoA dehydrogenase / enoyl-CoA hydratase / 3-hydroxybutyryl-CoA epimerase: Halhy_1360.
  3-Hydroxy-5-methylhex-4-enoyl-CoA <=> 5-Methyl-3-oxo-4-hexenoyl-CoA. 3-Hydroxy-5-methylhex-4-enoyl-CoA + NAD+ <=> 5-Methyl-3-oxo-4-hexenoyl-CoA + NADH + H+ (R08094, EC 1.1.1.35). Catalysed by 3-hydroxyacyl-CoA dehydrogenase / enoyl-CoA hydratase / 3-hydroxybutyryl-CoA epimerase: Halhy_1360.
  5-Methyl-3-oxo-4-hexenoyl-CoA <=> 3-Methylcrotonyl-CoA. 5-Methyl-3-oxo-4-hexenoyl-CoA + CoA <=> 3-Methylcrotonyl-CoA + Acetyl-CoA (R08095, EC 2.3.1.16). Catalysed by acetyl-CoA acyltransferase: Halhy_5377.
  O-Phospho-L-serine <=> 3-Phosphonooxypyruvate. O-Phospho-L-serine + 2-Oxoglutarate <=> 3-Phosphonooxypyruvate + L-Glutamate (R04173, EC 2.6.1.52). Catalysed by phosphoserine aminotransferase: Halhy_3493, Halhy_6497.
  2,3,4,5-Tetrahydrodipicolinate <=> (2S,4S)-4-Hydroxy-2,3,4,5-tetrahydrodipicolinate. 2,3,4,5-Tetrahydrodipicolinate + NAD+ + H2O <=> (2S,4S)-4-Hydroxy-2,3,4,5-tetrahydrodipicolinate + NADH + H+ (R04198, EC 1.17.1.8). Catalysed by 4-hydroxy-tetrahydrodipicolinate reductase: Halhy_1092.
  2,3,4,5-Tetrahydrodipicolinate <=> (2S,4S)-4-Hydroxy-2,3,4,5-tetrahydrodipicolinate. 2,3,4,5-Tetrahydrodipicolinate + NADP+ + H2O <=> (2S,4S)-4-Hydroxy-2,3,4,5-tetrahydrodipicolinate + NADPH + H+ (R04199, EC 1.17.1.8). Catalysed by 4-hydroxy-tetrahydrodipicolinate reductase: Halhy_1092.
  Protoanemonin <=> cis-Acetylacrylate. Protoanemonin + H2O <=> cis-Acetylacrylate (R05510, EC 3.1.1.45). Catalysed by carboxymethylenebutenolidase: Halhy_0012, Halhy_1364.
  2,3,4,5-Tetrahydrodipicolinate <=> N-Succinyl-2-L-amino-6-oxoheptanedioate. Succinyl-CoA + 2,3,4,5-Tetrahydrodipicolinate + H2O <=> CoA + N-Succinyl-2-L-amino-6-oxoheptanedioate (R04365, EC 2.3.1.117). Catalysed by 2,3,4,5-tetrahydropyridine-2,6-dicarboxylate N-succinyltransferase: Halhy_2962.
  N-Succinyl-LL-2,6-diaminoheptanedioate <=> N-Succinyl-2-L-amino-6-oxoheptanedioate. N-Succinyl-LL-2,6-diaminoheptanedioate + 2-Oxoglutarate <=> N-Succinyl-2-L-amino-6-oxoheptanedioate + L-Glutamate (R04475, EC 2.6.1.17). Catalysed by acetylornithine/N-succinyldiaminopimelate aminotransferase: Halhy_4193.
  cis-4-Carboxymethylenebut-2-en-4-olide <=> 2-Maleylacetate. cis-4-Carboxymethylenebut-2-en-4-olide + H2O <=> 2-Maleylacetate (R03893, EC 3.1.1.45). Catalysed by carboxymethylenebutenolidase: Halhy_0012, Halhy_1364.
  Chloroacetaldehyde <=> Chloroacetic acid. Chloroacetaldehyde + NAD+ + H2O <=> Chloroacetic acid + NADH + H+ (R05286, EC 1.2.1.3). Catalysed by aldehyde dehydrogenase (NAD+): Halhy_4468.
  Chloroacetic acid <=> Glycolate. Chloroacetic acid + H2O <=> Glycolate + Hydrochloric acid (R05287, EC 3.8.1.2). Catalysed by 2-haloacid dehalogenase: Halhy_5090.
  trans-3-Chloro-2-propene-1-ol <=> trans-3-Chloroallyl aldehyde. trans-3-Chloro-2-propene-1-ol + NAD+ <=> trans-3-Chloroallyl aldehyde + NADH + H+ (R05233, EC 1.1.1.1). Catalysed by alcohol dehydrogenase: Halhy_5589.
  trans-3-Chloroallyl aldehyde <=> trans-3-Chloroacrylic acid. trans-3-Chloroallyl aldehyde + H2O <=> trans-3-Chloroacrylic acid + 2 H+ (R05237, EC 1.2.1.3). Catalysed by aldehyde dehydrogenase (NAD+): Halhy_4468.
  cis-3-Chloro-2-propene-1-ol <=> cis-3-Chloroallyl aldehyde. cis-3-Chloro-2-propene-1-ol + NAD+ <=> cis-3-Chloroallyl aldehyde + NADH + H+ (R05234, EC 1.1.1.1). Catalysed by alcohol dehydrogenase: Halhy_5589.
  cis-3-Chloroallyl aldehyde <=> cis-3-Chloroacrylic acid. cis-3-Chloroallyl aldehyde + H2O <=> cis-3-Chloroacrylic acid + 2 H+ (R05238, EC 1.2.1.3). Catalysed by aldehyde dehydrogenase (NAD+): Halhy_4468.
  Benzoylacetyl-CoA <=> Benzoyl-CoA. Benzoylacetyl-CoA + CoA <=> Benzoyl-CoA + Acetyl-CoA (R05506, EC 2.3.1.16). Catalysed by acetyl-CoA acyltransferase: Halhy_5377.
  cis-2-Chloro-4-carboxymethylenebut-2-en-1,4-olide <=> 2-Chloromaleylacetate. cis-2-Chloro-4-carboxymethylenebut-2-en-1,4-olide + H2O <=> 2-Chloromaleylacetate (R05511, EC 3.1.1.45). Catalysed by carboxymethylenebutenolidase: Halhy_0012, Halhy_1364.
  trans-4-Carboxymethylenebut-2-en-4-olide <=> 2-Maleylacetate. trans-4-Carboxymethylenebut-2-en-4-olide + H2O <=> 2-Maleylacetate (R06838, EC 3.1.1.45). Catalysed by carboxymethylenebutenolidase: Halhy_0012, Halhy_1364.
  D-Mannonate <=> 2-Dehydro-3-deoxy-D-gluconate. D-Mannonate <=> 2-Dehydro-3-deoxy-D-gluconate + H2O (R05606, EC 4.2.1.8). Catalysed by mannonate dehydratase: Halhy_1062, Halhy_6249.
  Ferulate <=> Feruloyl-CoA. Ferulate + CoA + ATP <=> Feruloyl-CoA + Products of ATP breakdown (R05744, EC 6.2.1.34). Catalysed by trans-feruloyl-CoA synthase: Halhy_0463.
  N-Cyclohexylformamide <=> Cyclohexyl isocyanide. N-Cyclohexylformamide <=> Cyclohexyl isocyanide + H2O (R05771, EC 4.2.1.103). Catalysed by cyclohexyl-isocyanide hydratase: Halhy_2201.
  2,5-Dichloro-carboxymethylenebut-2-en-4-olide <=> 2,5-Dichloro-4-oxohex-2-enedioate. 2,5-Dichloro-carboxymethylenebut-2-en-4-olide + H2O <=> 2,5-Dichloro-4-oxohex-2-enedioate (R06835, EC 3.1.1.45). Catalysed by carboxymethylenebutenolidase: Halhy_0012, Halhy_1364.
  1-Hydroxymethylnaphthalene <=> 1-Naphthaldehyde. 1-Hydroxymethylnaphthalene + NAD+ <=> 1-Naphthaldehyde + NADH + H+ (R06917, EC 1.1.1.1). Catalysed by alcohol dehydrogenase: Halhy_5589.
  (2-Naphthyl)methanol <=> 2-Naphthaldehyde. (2-Naphthyl)methanol + NAD+ <=> 2-Naphthaldehyde + NADH + H+ (R06927, EC 1.1.1.1). Catalysed by alcohol dehydrogenase: Halhy_5589.
  2-Phenylacetamide <=> Phenylacetic acid. 2-Phenylacetamide + H2O <=> Phenylacetic acid + Ammonia (R02540, EC 3.5.1.4). Catalysed by amidase: Halhy_0044.
  Benzamide <=> Benzoate. Benzamide + H2O <=> Benzoate + Ammonia (R05590, EC 3.5.1.4). Catalysed by amidase: Halhy_0044.
  Trinitrotoluene <=> 4-Hydroxylamino-2,6-dinitrotoluene. Trinitrotoluene + 2 NADPH + 2 H+ <=> 4-Hydroxylamino-2,6-dinitrotoluene + 2 NADP+ + H2O (R08014, EC 1.-.-.-). Catalysed by N-ethylmaleimide reductase: Halhy_1133, Halhy_6180.
  2,4-Diamino-6-nitrotoluene <=> 2,4-Diamino-6-hydroxylaminotoluene (R08034, EC 1.12.99.6). Catalysed by hydrogenase large subunit: Halhy_1822; hydrogenase small subunit: Halhy_1821.
  Trinitrotoluene <=> 4-Hydroxylamino-2,6-dinitrotoluene. Trinitrotoluene + 2 NADH + 2 H+ <=> 4-Hydroxylamino-2,6-dinitrotoluene + 2 NAD+ + H2O (R08017, EC 1.-.-.-). Catalysed by N-ethylmaleimide reductase: Halhy_1133, Halhy_6180.
  Trinitrotoluene <=> 2-Hydroxylamino-4,6-dinitrotoluene. Trinitrotoluene + 2 NADH + 2 H+ <=> 2-Hydroxylamino-4,6-dinitrotoluene + 2 NAD+ + H2O (R08042, EC 1.-.-.-). Catalysed by N-ethylmaleimide reductase: Halhy_1133, Halhy_6180.
  5-Fluoromuconolactone <=> 2-Maleylacetate. 5-Fluoromuconolactone + H2O <=> 2-Maleylacetate + Hydrofluoric acid (R08120, EC 3.1.1.45). Catalysed by carboxymethylenebutenolidase: Halhy_0012, Halhy_1364.
  4-Fluoromuconolactone <=> 2-Maleylacetate. 4-Fluoromuconolactone + H2O <=> 2-Maleylacetate + Hydrofluoric acid (R08121, EC 3.1.1.45). Catalysed by carboxymethylenebutenolidase: Halhy_0012, Halhy_1364.
  L-Fucono-1,5-lactone <=> L-Fuconate. L-Fucono-1,5-lactone + H2O <=> L-Fuconate (R10689, EC 3.1.1.120). Catalysed by L-fucono-1,5-lactonase: Halhy_4137.
  2,3,5-Trichlorodienelactone <=> 2,3,5-Trichloromaleylacetate. 2,3,5-Trichlorodienelactone + H2O <=> 2,3,5-Trichloromaleylacetate (R09136, EC 3.1.1.45). Catalysed by carboxymethylenebutenolidase: Halhy_0012, Halhy_1364.
  3-Chloro-2-methyldienelactone <=> 3-Chloro-2-methylmaleylacetate. 3-Chloro-2-methyldienelactone + H2O <=> 3-Chloro-2-methylmaleylacetate (R09220, EC 3.1.1.45). Catalysed by carboxymethylenebutenolidase: Halhy_0012, Halhy_1364.
  2-Chloro-5-methyl-cis-dienelactone <=> 2-Chloro-5-methylmaleylacetate. 2-Chloro-5-methyl-cis-dienelactone + H2O <=> 2-Chloro-5-methylmaleylacetate (R09222, EC 3.1.1.45). Catalysed by carboxymethylenebutenolidase: Halhy_0012, Halhy_1364.
  D-erythro-3-Hydroxyaspartate <=> Glyoxylate + Glycine. D-erythro-3-Hydroxyaspartate <=> Glycine + Glyoxylate (R09718, EC 4.1.3.41). Catalysed by 3-hydroxy-D-aspartate aldolase: Halhy_0113.
  1D-chiro-Inositol <=> 1-Keto-D-chiro-inositol. 1D-chiro-Inositol + NAD+ <=> 1-Keto-D-chiro-inositol + NADH + H+ (R09951, EC 1.1.1.369). Catalysed by myo-inositol 2-dehydrogenase / D-chiro-inositol 1-dehydrogenase: Halhy_6419.
  1-Keto-D-chiro-inositol <=> 2,4,6/3,5-Pentahydroxycyclohexanone (R09952, EC 5.3.99.11). Catalysed by 2-keto-myo-inositol isomerase: Halhy_3562.
  beta-L-Fucopyranose <=> L-Fucono-1,5-lactone. beta-L-Fucopyranose + NADP+ <=> L-Fucono-1,5-lactone + NADPH + H+ (R13105, EC 1.1.1.435). Catalysed by L-fucose dehydrogenase: Halhy_4138.
  3,24-Dioxocholest-4-en-26-oyl-CoA <=> 3-Oxochol-4-en-24-oyl-CoA. 3,24-Dioxocholest-4-en-26-oyl-CoA + CoA <=> 3-Oxochol-4-en-24-oyl-CoA + Propanoyl-CoA (R13467, EC 2.3.1.16). Catalysed by acetyl-CoA acyltransferase: Halhy_5377.
  3,22-Dioxochol-4-en-24-oyl-CoA <=> 3-Oxopregnene-20-carboxyl-CoA. 3,22-Dioxochol-4-en-24-oyl-CoA + CoA <=> 3-Oxopregnene-20-carboxyl-CoA + Acetyl-CoA (R13471, EC 2.3.1.16). Catalysed by acetyl-CoA acyltransferase: Halhy_5377.
  3-[(3aS,4S,5R,7aS)-5-Hydroxy-7a-methyl-1-oxooctahydro-1H-inden-4-yl]-3-oxopropanoyl-CoA <=> (3aS,4S,5R,7aS)-5-Hydroxy-7a-methyl-1-oxooctahydro-1H-indene-4-carboxyl-CoA + Acetyl-CoA. 3-[(3aS,4S,5R,7aS)-5-Hydroxy-7a-methyl-1-oxooctahydro-1H-inden-4-yl]-3-oxopropanoyl-CoA + CoA <=> (3aS,4S,5R,7aS)-5-Hydroxy-7a-methyl-1-oxooctahydro-1H-indene-4-carboxyl-CoA + Acetyl-CoA (R13479, EC 2.3.1.16). Catalysed by acetyl-CoA acyltransferase: Halhy_5377.
  9-Carboxy-6-methyl-3,7-dioxononanoyl-CoA <=> 7-Carboxy-4-methyl-5-oxoheptanoyl-CoA. 9-Carboxy-6-methyl-3,7-dioxononanoyl-CoA + CoA <=> 7-Carboxy-4-methyl-5-oxoheptanoyl-CoA + Acetyl-CoA (R13483, EC 2.3.1.16). Catalysed by acetyl-CoA acyltransferase: Halhy_5377.

[Other genes on the map]
  Halhy_4382: 4-deoxy-L-threo-5-hexosulose-uronateketol-isomerase [K01815; EC 5.3.1.17]
  Halhy_0255: ferredoxin [K04755]
  Halhy_4397: Cupin 2 conserved barrel domain protein [K26933; EC 4.2.99.25]

[Modules complete in this genome]
  Pentose phosphate pathway (Pentose phosphate cycle) (M00004)
  Pentose phosphate pathway, oxidative phase, glucose-6P => ribulose-5P (M00006)
  Pentose phosphate pathway, non-oxidative phase, fructose-6P => ribose-5P (M00007)
  Assimilatory sulfate reduction, sulfate => H2S (M00176)
  Galacturonate degradation, bacteria, galacturonate => pyruvate + glyceraldehyde-3P (M00631)
  CAM (Crassulacean acid metabolism), light (M00169)
